Pathway: alpha-Linolenic acid metabolism - Staphylococcus aureus 502A
KEGG pathway saud00592
Organism: Staphylococcus aureus 502A (Prokaryotes > Bacteria > Bacilli > Staphylococcus)
Genes are placed on KEGG's reference pathway by orthology. The organism may not use every step.
Class: Metabolism > Lipid metabolism

Reactions:
* 3-Oxo-OPC8-CoA => OPC6-CoA. OPC6-CoA + Acetyl-CoA <=> CoA + 3-Oxo-OPC8-CoA (R07891, EC 2.3.1.16). Catalysed by acetyl-CoA acyltransferase: CH52_04570.
* 3-Oxo-OPC6-CoA => OPC4-CoA. OPC4-CoA + Acetyl-CoA <=> CoA + 3-Oxo-OPC6-CoA (R07895, EC 2.3.1.16). Catalysed by acetyl-CoA acyltransferase: CH52_04570.
* 3-Oxo-OPC4-CoA => (+)-7-Isojasmonic acid CoA. (+)-7-Isojasmonic acid CoA + Acetyl-CoA <=> CoA + 3-Oxo-OPC4-CoA (R07899, EC 2.3.1.16). Catalysed by acetyl-CoA acyltransferase: CH52_04570.
